Nicotinate and nicotinamide metabolism in Nitrosococcus oceani ATCC 19707
Subsystem of KBase model GCF_000012805.1, a genome-scale metabolic model of Nitrosococcus oceani ATCC 19707. It holds 12 reactions and 11 genes.
The model file names no subsystems; reactions are grouped by the subsystem or pathway that their identifiers have in BiGG, VMH, KEGG or MetaCyc, so a group may be only a fragment of its pathway.

1. Nicotinamide ribonucleotide phosphohydrolase (rxn01670_c0), EC 3.1.3.5
   H2O + Nicotinamide ribonucleotide => Phosphate + N-Ribosylnicotinamide  (cytosol)
   Genes: NOC_RS09755

2. Nicotinamide amidohydrolase (rxn00938_c0), EC 3.5.1.19, 3.5.1.4
   H2O + Nicotinamide => NH3 + Niacin  (cytosol)
   Genes: NOC_RS01585

3. Nicotinate D-ribonucleotide:diphosphate phosphoribosyltransferase (rxn01265_c0), EC 2.4.2.11
   PPi + Nicotinate ribonucleotide <=> PRPP + Niacin  (cytosol)
   Genes: NOC_RS05510

4. Nicotinate-nucleotide:pyrophosphate phosphoribosyltransferase (carboxylating) (rxn02402_c0), EC 2.4.2.19
   H+ + PRPP + Quinolinate => CO2 + PPi + Nicotinate ribonucleotide  (cytosol)
   Genes: NOC_RS04710

5. Nicotinate D-ribonucleotide phosphohydrolase (rxn02400_c0), EC 3.1.3.5
   H2O + Nicotinate ribonucleotide => Phosphate + Nicotinate D-ribonucleoside  (cytosol)
   Genes: NOC_RS09755

6. ATP:nicotinamide-nucleotide adenylyltransferase (rxn02155_c0), EC 2.7.7.1, 2.7.7.18
   ATP + Nicotinate ribonucleotide <=> PPi + Deamido-NAD  (cytosol)
   Genes: NOC_RS14135

7. Deamido-NAD+:L-glutamine amido-ligase (AMP-forming) (rxn00190_c0), EC 6.3.5.1
   H2O + ATP + L-Glutamine + Deamido-NAD => NAD + PPi + AMP + L-Glutamate + 2 H+  (cytosol)
   Genes: NOC_RS11215

8. deamido-NAD+:ammonia ligase (AMP-forming) (rxn00138_c0), EC 6.3.1.5, 6.3.5.1
   ATP + NH3 + Deamido-NAD => NAD + PPi + AMP + 2 H+  (cytosol)
   Genes: NOC_RS11215

9. NADPH:NAD+ oxidoreductase (B-specific) (rxn00083_c0), EC 1.6.1.1, 1.6.1.2, 1.6.1.3
   NAD + NADPH <=> NADH + NADP  (cytosol)
   Genes: NOC_RS01535 or NOC_RS01530

10. ATP:NAD+ 2'-phosphotransferase (rxn00077_c0), EC 2.7.1.23
   ATP + NAD <=> NADP + ADP + H+  (cytosol)
   Genes: NOC_RS06495

11. L-aspartate:oxygen oxidoreductase (rxn00338_c0), EC 1.4.3.16
   O2 + L-Aspartate => H2O2 + H+ + Iminoaspartate  (cytosol)
   Genes: NOC_RS13150

12. glycerone phosphate:iminosuccinate alkyltransferase (cyclizing) (rxn02988_c0), EC 2.5.1.72
   Glycerone-phosphate + Iminoaspartate => 2 H2O + Phosphate + Quinolinate  (cytosol)
   Genes: NOC_RS01740